One subsystem of B_producta (DriesClose/Validation-PaRMMoSaHN), a genome-scale metabolic model of an organism or community that the file does not name: 25 reactions and 6 genes.

- 2 Acetyl-CoA ⇌ CoA + Acetoacetyl-CoA in the cytosol. Acetyl-CoA:acetyl-CoA C-acetyltransferase (EC 2.3.1.16, 2.3.1.9), encoded by OCPOBL_18985.
- NAD + (S)-3-Hydroxybutyryl-CoA ⇌ H+ + NADH + Acetoacetyl-CoA in the cytosol. (S)-3-Hydroxybutanoyl-CoA:NAD+ oxidoreductase (EC 1.1.1.35), encoded by OCPOBL_18975.
- Acetyl-CoA + Butyryl-CoA ⇌ CoA + 3-Oxohexanoyl-CoA in the cytosol. butanoyl-CoA:acetyl-CoA C-butanoyltransferase (EC 2.3.1.9, 2.3.1.16), encoded by OCPOBL_18985.
- NAD + (S)-Hydroxyhexanoyl-CoA ⇌ H+ + NADH + 3-Oxohexanoyl-CoA in the cytosol. (S)-Hydroxyhexanoyl-CoA:NAD+ oxidoreductase (EC 1.1.1.35), encoded by OCPOBL_18975.
- H+ + FAD + Glutaryl-CoA → CO2 + Crotonyl-CoA + FADH2 in the cytosol. Glutaryl-CoA:(acceptor) 2,3-oxidoreductase (decarboxylating) (EC 1.3.8.6), encoded by OCPOBL_18970.
- (S)-3-Hydroxybutyryl-CoA ⇌ H2O + Crotonyl-CoA in the cytosol. (S)-3-Hydroxybutanoyl-CoA hydro-lyase (EC 4.2.1.55), encoded by OCPOBL_18980.
- (R)-3-Hydroxybutanoyl-CoA ⇌ H2O + Crotonyl-CoA in the cytosol. (3R)-3-Hydroxybutanoyl-CoA hydro-lyase (EC 4.2.1.55), encoded by OCPOBL_18980.
- H2O + H+ + Crotonyl-CoA ⇌ 3-Hydroxybutanoyl-CoA in the cytosol. rxn03874 (EC 4.2.1.55), encoded by OCPOBL_18980.
- NAD + (S)-3-Hydroxyhexadecanoyl-CoA ⇌ H+ + NADH + 3-Oxopalmitoyl-CoA in the cytosol. (S)-3-Hydroxyhexadecanoyl-CoA:NAD+ oxidoreductase (EC 1.1.1.35), encoded by OCPOBL_18975.
- NAD + (S)-3-Hydroxydodecanoyl-CoA ⇌ H+ + NADH + 3-Oxododecanoyl-CoA in the cytosol. (S)-3-Hydroxydodecanoyl-CoA:NAD+ oxidoreductase (EC 1.1.1.35), encoded by OCPOBL_18975.
- NAD + (S)-Hydroxydecanoyl-CoA ⇌ H+ + NADH + 3-Oxodecanoyl-CoA in the cytosol. (S)-Hydroxydecanoyl-CoA:NAD+ oxidoreductase (EC 1.1.1.35), encoded by OCPOBL_18975.
- NAD + (S)-Hydroxyoctanoyl-CoA ⇌ H+ + NADH + 3-Oxooctanoyl-CoA in the cytosol. (S)-Hydroxyoctanoyl-CoA:NAD+ oxidoreductase (EC 1.1.1.35), encoded by OCPOBL_18975.
- NAD + 3alpha,7alpha,24-Trihydroxy-5beta-cholestanoyl-CoA ⇌ H+ + NADH + 3alpha,7alpha-Dihydroxy-5beta-24-oxocholestanoyl-CoA in the cytosol. 3alpha,7alpha,24-trihydroxy-5beta-cholestanoyl-CoA:NAD+ oxidoreductase (EC 1.1.1.35), encoded by OCPOBL_18975.
- NAD + 3alpha,7alpha,12alpha,24-Tetrahydroxy-5beta-cholestanoyl-CoA ⇌ H+ + NADH + 3alpha,7alpha,12alpha-Trihydroxy-5beta-24-oxocholestanoyl-CoA in the cytosol. 3alpha,7alpha,12alpha,24-tetrahydroxy-5beta-cholestanoyl-CoA:NAD+ oxidoreductase (EC 1.1.1.35), encoded by OCPOBL_18975.
- NAD + (24R,25R)-3alpha,7alpha,12alpha,24-Tetrahydroxy-5beta-cholestan-26- oyl-CoA ⇌ H+ + NADH + 3alpha,7alpha,12alpha-Trihydroxy-5beta-24-oxocholestanoyl-CoA in the cytosol. 3alpha,7alpha,12alpha,24-tetrahydroxy-5beta-cholestanoyl-CoA:NAD+ oxidoreductase (EC 1.1.1.35), encoded by OCPOBL_18975.
- NAD + (Hydroxymethylphenyl)succinyl-CoA ⇌ H+ + NADH + Benzoylsuccinyl-CoA in the cytosol. (3S)-3-Hydroxyacyl-CoA:NAD+ oxidoreductase (EC 1.1.1.35), encoded by OCPOBL_18975.
- H+ + NADH + 3-Oxoadipyl-CoA → NAD + (3S)-3-Hydroxyadipyl-CoA in the cytosol. (S)-3-hydroxyacyl-CoA:NAD+ oxidoreductase (EC 1.1.1.35), encoded by OCPOBL_18975.
- NAD + (S)-3-Hydroxyacyl-CoA ⇌ H+ + NADH + 3-Oxoacyl-CoA in the cytosol. (3S)-3-Hydroxyacyl-CoA:NAD+ oxidoreductase (EC 1.1.1.35), encoded by OCPOBL_18975.
- H+ + NADH + 3-Oxotetradecanoyl-CoA → NAD + (S)-3-Hydroxytetradecanoyl-CoA in the cytosol. (S)-3-Hydroxytetradecanoyl-CoA:NAD+ oxidoreductase (EC 1.1.1.35), encoded by OCPOBL_18975.
- NAD + 3-Hydroxy-OPC8-CoA ⇌ H+ + NADH + 3-Oxo-OPC8-CoA in the cytosol. rxn07680 (EC 1.1.1.35), encoded by OCPOBL_18975.
- NAD + 3-Hydroxy-OPC6-CoA ⇌ H+ + NADH + 3-Oxo-OPC6-CoA in the cytosol. rxn07684 (EC 1.1.1.35), encoded by OCPOBL_18975.
- NAD + 3-Hydroxy-OPC4-CoA ⇌ H+ + NADH + 3-Oxo-OPC4-CoA in the cytosol. rxn07688 (EC 1.1.1.35), encoded by OCPOBL_18975.
- NAD + 3-Hydroxy-5-methylhex-4-enoyl-CoA ⇌ H+ + NADH + 5-Methyl-3-oxo-4-hexenoyl-CoA in the cytosol. 3-hydroxy-5-methylhex-4-enoyl-CoA:NAD+ oxidoreductase (EC 1.1.1.35), encoded by OCPOBL_18975.
- NAD + (S)-3-Hydroxyoctadecanoyl-CoA → H+ + NADH + 3-Oxostearoyl-CoA in the cytosol. 3-hydroxyacyl-CoA dehydrogenase (3-oxooctadecanoyl-CoA) (EC 1.1.1.35), encoded by OCPOBL_18975.
- NAD + (2R)-3-hydroxy-2-methylpropanoate ⇌ H+ + NADH + (2S)-2-methyl-3-oxopropanoate in the cytosol. 3-Hydroxy-2-methylpropanoate:NAD+ oxidoreductase (EC 1.1.1.35), encoded by OCPOBL_06065 or OCPOBL_13295 or OCPOBL_18975.

Genes: OCPOBL_18985, OCPOBL_18975, OCPOBL_18970, OCPOBL_18980, OCPOBL_06065, OCPOBL_13295

Subsystem: glutaryl-CoA degradation